KBase model GCF_000164695.2: Peptidoglycan biosynthesis
Organism: Rothia dentocariosa ATCC 17931
7 reactions and 5 genes.
The model file names no subsystems; reactions are grouped by the subsystem or pathway that their identifiers have in BiGG, VMH, KEGG or MetaCyc, so a group may be only a fragment of its pathway.

reaction | equation | compartment | EC | gene rule | PMID
rxn03901_c0: Undecaprenyl-diphosphate phosphohydrolase | H2O + Bactoprenyl diphosphate -> Phosphate + 2 H+ + Undecaprenylphosphate | cytosol | 3.6.1.27 | HMPREF0733_RS09365 | -
rxn03903_c0: UDPMurAc(oyl-L-Ala-D-gamma-Glu-L-Lys-D-Ala-D-Ala):undecaprenyl-phosphate phospho-N-acetylmuramoyl-pentapeptide-transferase | Undecaprenylphosphate + UDPMurAc(oyl-L-Ala-D-gamma-Glu-L-Lys-D-Ala-D-Ala) <-> UMP + MurAc(oyl-L-Ala-D-gamma-Glu-L-Lys-D-Ala-D-Ala)-diphospho- undecaprenol | cytosol | 2.7.8.13 | mraY | -
rxn03904_c0: UDP-N-acetylmuramoyl-L-alanyl-gamma-D-glutamyl-meso-2,6-diaminopimeloyl-D-alanyl-D-alanine:undecaprenyl-phosphate phospho-N-acetylmuramoyl-pentapeptide-transferase | Undecaprenylphosphate + UDP-N-acetylmuramoyl-L-alanyl-D-glutamyl-6-carboxy-L-lysyl-D-alanyl- D-alanine <-> UMP + Undecaprenyl-diphospho-N-acetylmuramoyl-L-alanyl-D-glutamyl-meso-2-6-diaminopimeloyl-D-alanyl-D-alanine | cytosol | 2.7.8.13 | mraY | -
rxn03408_c0: UDP-N-acetyl-D-glucosamine:undecaprenyl-diphospho-N-acetylmuramoyl-L-alanyl-gamma-D-glutamyl-meso-2,6-diaminopimeloyl-D-alanyl-D-alanine 4-beta-N-acetylglucosaminlytransferase | UDP-N-acetylglucosamine + Undecaprenyl-diphospho-N-acetylmuramoyl-L-alanyl-D-glutamyl-meso-2-6-diaminopimeloyl-D-alanyl-D-alanine <-> UDP + Undecaprenyl-diphospho-N-acetylmuramoyl--N-acetylglucosamine-L-ala-D-glu-meso-2-6-diaminopimeloyl-D-ala-D-ala | cytosol | 2.4.1.227 | murG | -
rxn03409_c0: Undecaprenyl-diphospho-N-acetylmuramoyl-(N-acetylglucosamine)- | ATP + NH3 + Undecaprenyl-diphospho-N-acetylmuramoyl--N-acetylglucosamine-L-ala-D-glu-meso-2-6-diaminopimeloyl-D-ala-D-ala -> ADP + Phosphate + H+ + Undecaprenyl-diphospho-N-acetylmuramoyl-(N-acetylglucosamine)-L-alanyl-D-glutaminyl-meso-2,6-diaminopimeloyl-D-alanyl-D-alanine | cytosol | 6.3.1.2 | glnA and HMPREF0733_RS08055 | -
rxn03933_c0: UDP-N-acetyl-D-glucosamine:N-acetyl-alpha-D-muramyl(oyl-L-Ala-gamma-D-Glu-L-Lys-D-Ala-D-Ala)-diphosphoundecaprenol 4-beta-N-acetylglucosaminlytransferase | UDP-N-acetylglucosamine + MurAc(oyl-L-Ala-D-gamma-Glu-L-Lys-D-Ala-D-Ala)-diphospho- undecaprenol <-> UDP + Undecaprenyl-diphospho-N-acetylmuramoyl-(N-acetylglucosamine)-L-alanyl-gamma-D-glutamyl-L-lysyl-D-alanyl-D-alanine | cytosol | 2.4.1.227 | murG | -
rxn03407_c0: Undecaprenyl-diphospho-N-acetylmuramoyl-(N-acetylglucosamine)-L-alanyl-gamma-D-glutamyl-L-lysyl-D-alanyl-D-alanine:ammonia ligase (ADP-forming) | ATP + NH3 + Undecaprenyl-diphospho-N-acetylmuramoyl-(N-acetylglucosamine)-L-alanyl-gamma-D-glutamyl-L-lysyl-D-alanyl-D-alanine -> ADP + Phosphate + H+ + Undecaprenyl-diphospho-N-acetylmuramoyl-(N-acetylglucosamine)-L-alanyl-D-isoglutaminyl-L-lysyl-D-alanyl-D-alanine | cytosol | 6.3.5.- | glnA and HMPREF0733_RS08055 | -

Genes: murG, mraY, glnA, HMPREF0733_RS08055, HMPREF0733_RS09365